E. coli iJR904 (bioasp/meneco-pp): Transport, periplasmatic
Organism: an organism or community that the file does not name
3 reactions.
The model file names no subsystems; reactions are grouped by the subsystem or pathway that their identifiers have in BiGG, VMH, KEGG or MetaCyc, so a group may be only a fragment of its pathway.

1. CYTDt2rpp
   Cytidine [periplasm] + H+ [periplasm] <-> H+ [cytosol] + Cytidine [cytosol]

2. THMDt2rpp
   H+ [periplasm] + Thymidine C10H14N2O5 [periplasm] <-> Thymidine C10H14N2O5 [cytosol] + H+ [cytosol]

3. URIt2rpp
   H+ [periplasm] + Uridine [periplasm] <-> H+ [cytosol] + Uridine [cytosol]